Reactions with no subsystem in an organism or community that the file does not name (part 7 of 7)
Subsystem of Model Exported from COBRA Toolbox (pwendering/COMMIT), a genome-scale metabolic model of an organism or community that the file does not name. It holds 1483 reactions and 570 genes.

- 5-Amino-6-(5'-phosphoribitylamino)uracil + H2O → 4-(1-D-Ribitylamino)-5-aminouracil + Phosphate in the cytosol. MNXR96145_c, no gene assigned.
- 3 H2O + GTP → 2 H+ + Diphosphate + Formate + 2,5-Diamino-6-(ribosylamino)-4-(3H)-pyrimidinone 5'-phosphate in the cytosol. MNXR100455_c, encoded by Soil809|Soil809.peg.1409.
- H+ + H2O + 2,5-Diamino-6-(ribosylamino)-4-(3H)-pyrimidinone 5'-phosphate → Ammonium + 5-Amino-6-(5'-phosphoribosylamino)uracil in the cytosol. MNXR97435_c, encoded by Soil809|Soil809.peg.1411.
- 2 H2O + GTP → 2 H+ + GMP + 2 Phosphate in the cytosol. MNXR100458_c, encoded by Soil809|Soil809.peg.2157.
- H+ + H2O + GTP → Ammonium + XTP in the cytosol. MNXR100459_c, spontaneous (no gene).
- XTP + H2O → H+ + Diphosphate + Xanthosine 5'-phosphate in the cytosol. MNXR138659_c, encoded by Soil809|Soil809.peg.206.
- XTP + H2O → H+ + Diphosphate + XMP in the cytosol. MNXR102051_c, encoded by Soil809|Soil809.peg.206.
- GTP → Diphosphate + 3',5'-Cyclic GMP in the cytosol. MNXR100463_c, encoded by Soil809|Soil809.peg.942.
- H2O + 3',5'-Cyclic GMP → H+ + GMP in the cytosol. MNXR100078_c, encoded by Soil809|Soil809.peg.253.
- (S)-3-Hydroxydodecanoyl-CoA + Nicotinamide adenine dinucleotide → H+ + Nicotinamide adenine dinucleotide - reduced + 3-Oxododecanoyl-CoA in the cytosol. MNXR100546_c_2, encoded by Soil809|Soil809.peg.2127 or Soil809|Soil809.peg.457.
- Coenzyme A + 3-Oxododecanoyl-CoA → Decanoyl-CoA (n-C10:0CoA) + Acetyl-CoA in the cytosol. MNXR95199_c_2, encoded by Soil809|Soil809.peg.2128.
- Decanoyl-CoA (n-C10:0CoA) + H2O → H+ + Coenzyme A + Decanoate (n-C10:0) in the cytosol. MNXR99127_c, encoded by Soil809|Soil809.peg.1804.
- Coenzyme A + 3-Oxododecanoyl-CoA → Acetyl-CoA + Decanoyl CoA C31H50N7O17P3S in the cytosol. MNXR95200_c, encoded by Soil809|Soil809.peg.1925 or Soil809|Soil809.peg.2128.
- Flavin adenine dinucleotide oxidized + Decanoyl CoA C31H50N7O17P3S ⇌ Flavin adenine dinucleotide reduced + Trans-Dec-2-enoyl-CoA in the cytosol. MNXR109095_c, encoded by Soil809|Soil809.peg.1132 or Soil809|Soil809.peg.1812 or Soil809|Soil809.peg.807.
- H+ + Nicotinamide adenine dinucleotide - reduced + Trans-Dec-2-enoyl-CoA → Decanoyl CoA C31H50N7O17P3S + Nicotinamide adenine dinucleotide in the cytosol. MNXR95312_c, encoded by Soil809|Soil809.peg.871.
- H2O + Trans-Dec-2-enoyl-CoA → (S)-3-Hydroxydecanoyl-CoA in the cytosol. MNXR97889_c, encoded by Soil809|Soil809.peg.806 or Soil809|Soil809.peg.1348.
- (S)-3-Hydroxydecanoyl-CoA + Nicotinamide adenine dinucleotide → H+ + Nicotinamide adenine dinucleotide - reduced + 3-Oxodecanoyl-CoA in the cytosol. MNXR100545_c_2, encoded by Soil809|Soil809.peg.2127 or Soil809|Soil809.peg.457.
- Coenzyme A + 3-Oxodecanoyl-CoA → Acetyl-CoA + Octanoyl-CoA (n-C8:0CoA) in the cytosol. MNXR95198_c_2, encoded by Soil809|Soil809.peg.2128.
- (S)-3-Hydroxyoctadecanoyl-CoA + Nicotinamide adenine dinucleotide → H+ + Nicotinamide adenine dinucleotide - reduced + 3-Oxooctadecanoyl-CoA in the cytosol. MNXR100549_c_2, encoded by Soil809|Soil809.peg.2127.
- H2O + 2-hexadec-9-enoyl-sn-glycerol 3-phosphate → 2 H+ + Glycerol 3-phosphate + Hexadecenoate (n-C16:1) in the cytosol. MNXR101166_c, no gene assigned.
- D-Mannonate → H2O + 2-Dehydro-3-deoxy-D-gluconate in the cytosol. MNXR138624_c, no gene assigned.
- H2O + Nicotinamide adenine dinucleotide → 2 H+ + AMP + NMN in the cytosol. MNXR101861_c, encoded by Soil809|Soil809.peg.1690 or Soil809|Soil809.peg.296.
- H2O + NMN → N Ribosylnicotinamide C11H15N2O5 + Phosphate in the cytosol. MNXR101970_c, no gene assigned.
- N Ribosylnicotinamide C11H15N2O5 + ATP → H+ + NMN + ADP in the cytosol. MNXR104069_c, encoded by Soil809|Soil809.peg.1703.
- H2O + NMN → H+ + Alpha-D-Ribose 5-phosphate + Nicotinamide in the cytosol. MNXR101971_c, no gene assigned.
- H2O + Nicotinamide → Ammonium + Nicotinate in the cytosol. MNXR101977_c, encoded by Soil809|Soil809.peg.1401.
- H+ + ATP + NMN → Diphosphate + Nicotinamide adenine dinucleotide in the cytosol. MNXR95841_c, encoded by Soil809|Soil809.peg.116.
- N Ribosylnicotinamide C11H15N2O5 + Phosphate → H+ + Nicotinamide + Alpha-D-Ribose 1-phosphate in the cytosol. MNXR103048_c, encoded by Soil809|Soil809.peg.1441.
- N Ribosylnicotinamide C11H15N2O5 + H2O → H+ + Nicotinamide + D-Ribose in the cytosol. MNXR106899_c, encoded by Soil809|Soil809.peg.1434.
- H+ + Nicotinamide adenine dinucleotide - reduced + Ubiquinone-8 → Ubiquinol-8 + Nicotinamide adenine dinucleotide in the cytosol. MNXR101872_c, encoded by Soil809|Soil809.peg.381.
- ATP + Nicotinamide adenine dinucleotide → H+ + Nicotinamide adenine dinucleotide phosphate + ADP in the cytosol. MNXR101882_c, encoded by Soil809|Soil809.peg.2475.
- H2O + Nicotinamide adenine dinucleotide → H+ + Nicotinamide + ADPribose in the cytosol. MNXR101888_c, no gene assigned.
- H2O + ADPribose → 2 H+ + AMP + Alpha-D-Ribose 5-phosphate in the cytosol. MNXR95480_c, encoded by Soil809|Soil809.peg.2035 or Soil809|Soil809.peg.2453 or Soil809|Soil809.peg.2472 or Soil809|Soil809.peg.870.
- H2O + ADPribose → 2 H+ + AMP + ribose 5 phosphate in the cytosol. MNXR106807_c, encoded by Soil809|Soil809.peg.2472 or Soil809|Soil809.peg.763.
- H+ + Ubiquinone-8 + Nicotinamide adenine dinucleotide phosphate - reduced → Ubiquinol-8 + Nicotinamide adenine dinucleotide phosphate in the cytosol. MNXR101891_c, encoded by Soil809|Soil809.peg.1186.
- Nicotinamide adenine dinucleotide phosphate - reduced + Nicotinamide adenine dinucleotide → Nicotinamide adenine dinucleotide - reduced + Nicotinamide adenine dinucleotide phosphate in the cytosol. MNXR101898_c, encoded by Soil809|Soil809.peg.524 or Soil809|Soil809.peg.526 or Soil809|Soil809.peg.789 or (Soil809|Soil809.peg.524 and Soil809|Soil809.peg.526) or (Soil809|Soil809.peg.524 and Soil809|Soil809.peg.525 and Soil809|Soil809.peg.526).
- H+ ⇌ in the cytosol. MNXR101948_c, spontaneous (no gene).
- H2O + ATP → H+ + ADP + Phosphate in the cytosol. MNXR96131_c, encoded by Soil809|Soil809.peg.1035 or Soil809|Soil809.peg.1151 or Soil809|Soil809.peg.158.
- H2O + GTP → H+ + GDP + Phosphate in the cytosol. MNXR102043_c, encoded by Soil809|Soil809.peg.158.
- H2O + GTP → H+ + Diphosphate + GMP in the cytosol. MNXR102052_c, encoded by Soil809|Soil809.peg.414.
- H2O + ATP → H+ + Diphosphate + AMP in the cytosol. MNXR102054_c, encoded by Soil809|Soil809.peg.414.
- H2O + GTP → Inorganic triphosphate + Guanosine in the cytosol. MNXR102058_c, encoded by Soil809|Soil809.peg.2053.
- H+ + Orotidine 5'-phosphate → CO2 + UMP in the cytosol. MNXR102190_c, encoded by Soil809|Soil809.peg.2183.
- 2 H+ + Adenosine 3',5'-bisphosphate + Sulfate ⇌ H2O + 3'-Phosphoadenylyl sulfate in the cytosol. MNXR102378_c, no gene assigned.
- H2O + Phosphatidylglycerophosphate (dihexadecanoyl, n-C16:0) → Phosphatidylglycerol (dihexadecanoyl, n-C16:0) + Phosphate in the extracellular space. MNXR102563_e, no gene assigned.
- 2 Phosphatidylglycerol (dihexadecanoyl, n-C16:0) ⇌ Glycerol + Cardiolipin (tetrahexadecanoyl, n-C16:0) in the extracellular space. MNXR96784_e, encoded by Soil809|Soil809.peg.1220.
- H2O + Cardiolipin (tetrahexadecanoyl, n-C16:0) → H+ + 1,2-dihexadecanoyl-sn-glycerol 3-phosphate + Phosphatidylglycerol (dihexadecanoyl, n-C16:0) in the extracellular space. MNXR96777_e, no gene assigned.
- 1,2-dihexadecanoyl-sn-glycerol 3-phosphate + H2O → H+ + Hexadecanoate (n-C16:0) + 1-hexadecanoyl-sn-glycerol 3-phosphate in the extracellular space. MNXR102992_e, no gene assigned.
- H2O + 1-hexadecanoyl-sn-glycerol 3-phosphate → H+ + Hexadecanoate (n-C16:0) + Glycerol 3-phosphate in the extracellular space. MNXR101144_e, no gene assigned.
- 2 Phosphatidylglycerol (didodecanoyl, n-C12:0) ⇌ Glycerol + Cardiolipin (tetradodecanoyl, n-C12:0) in the extracellular space. MNXR96781_e, encoded by Soil809|Soil809.peg.1220.
- H2O + Cardiolipin (tetradodecanoyl, n-C12:0) → H+ + Phosphatidylglycerol (didodecanoyl, n-C12:0) + 1,2-didodecanoyl-sn-glycerol 3-phosphate in the extracellular space. MNXR96774_e, no gene assigned.
- H2O + 1,2-didodecanoyl-sn-glycerol 3-phosphate → H+ + Dodecanoate (n-C12:0) + 1-dodecanoyl-sn-glycerol 3-phosphate in the extracellular space. MNXR102989_e, no gene assigned.
- H2O + 1-dodecanoyl-sn-glycerol 3-phosphate → H+ + Dodecanoate (n-C12:0) + Glycerol 3-phosphate in the extracellular space. MNXR101141_e, no gene assigned.
- 2 Phosphatidylglycerol (ditetradecanoyl, n-C14:0) ⇌ Glycerol + Cardiolipin (tetratetradecanoyl, n-C14:0) in the extracellular space. MNXR96782_e, encoded by Soil809|Soil809.peg.1220.
- H2O + Cardiolipin (tetratetradecanoyl, n-C14:0) → H+ + 1,2-ditetradecanoyl-sn-glycerol 3-phosphate + Phosphatidylglycerol (ditetradecanoyl, n-C14:0) in the extracellular space. MNXR96775_e, no gene assigned.
- H2O + 1,2-ditetradecanoyl-sn-glycerol 3-phosphate → 1,2-Diacyl-sn-glycerol (ditetradecanoyl, n-C14:0) + Phosphate in the extracellular space. MNXR102348_e, no gene assigned.
- H2O + 1,2-ditetradecanoyl-sn-glycerol 3-phosphate → H+ + Tetradecanoate (n-C14:0) + 1-tetradecanoyl-sn-glycerol 3-phosphate in the extracellular space. MNXR102990_e, no gene assigned.
- H2O + 1-tetradecanoyl-sn-glycerol 3-phosphate → H+ + Tetradecanoate (n-C14:0) + Glycerol 3-phosphate in the extracellular space. MNXR101142_e, no gene assigned.
- 2 Phosphatidylglycerol (ditetradec-7-enoyl, n-C14:1) ⇌ Glycerol + Cardiolipin (tetratetradec-7-enoyl, n-C14:1) in the extracellular space. MNXR96783_e, encoded by Soil809|Soil809.peg.1220.
- H2O + Cardiolipin (tetratetradec-7-enoyl, n-C14:1) → H+ + Phosphatidylglycerol (ditetradec-7-enoyl, n-C14:1) + 1,2-ditetradec-7-enoyl-sn-glycerol 3-phosphate in the extracellular space. MNXR96776_e, no gene assigned.
- H2O + 1,2-ditetradec-7-enoyl-sn-glycerol 3-phosphate → H+ + Tetradecenoate (n-C14:1) + 1-tetradec-7-enoyl-sn-glycerol 3-phosphate in the extracellular space. MNXR102991_e, no gene assigned.
- H2O + 1-tetradec-7-enoyl-sn-glycerol 3-phosphate → H+ + Tetradecenoate (n-C14:1) + Glycerol 3-phosphate in the extracellular space. MNXR101143_e, no gene assigned.
- 2 Phosphatidylglycerol (dihexadec-9-enoyl, n-C16:1) ⇌ Glycerol + Cardiolipin (tetrahexadec-9-enoyl, n-C16:1) in the extracellular space. MNXR96786_e, encoded by Soil809|Soil809.peg.1220.
- H2O + Cardiolipin (tetrahexadec-9-enoyl, n-C16:1) → H+ + Phosphatidylglycerol (dihexadec-9-enoyl, n-C16:1) + 1,2-dihexadec-9-enoyl-sn-glycerol 3-phosphate in the extracellular space. MNXR96778_e, no gene assigned.
- H2O + 1,2-dihexadec-9-enoyl-sn-glycerol 3-phosphate → 1,2-Diacyl-sn-glycerol (dihexadec-9-enoyl, n-C16:1) + Phosphate in the extracellular space. MNXR102353_e, no gene assigned.
- H2O + 1,2-dihexadec-9-enoyl-sn-glycerol 3-phosphate → 2-hexadec-9-enoyl-sn-glycerol 3-phosphate + Hexadecenoate (n-C16:1) in the extracellular space. MNXR102971_e, no gene assigned.
- 2 Phosphatidylglycerol (dioctadecanoyl, n-C18:0) ⇌ Glycerol + Cardiolipin (tetraoctadecanoyl, n-C18:0) in the extracellular space. MNXR96787_e, encoded by Soil809|Soil809.peg.1220.
- H2O + Cardiolipin (tetraoctadecanoyl, n-C18:0) → H+ + 1,2-dioctadecanoyl-sn-glycerol 3-phosphate + Phosphatidylglycerol (dioctadecanoyl, n-C18:0) in the extracellular space. MNXR96779_e, no gene assigned.
- H2O + 1,2-dioctadecanoyl-sn-glycerol 3-phosphate → H+ + Octadecanoate (n-C18:0) + 1-octadecanoyl-sn-glycerol 3-phosphate in the extracellular space. MNXR102994_e, no gene assigned.
- H2O + 1-octadecanoyl-sn-glycerol 3-phosphate → H+ + Octadecanoate (n-C18:0) + Glycerol 3-phosphate in the extracellular space. MNXR101146_e, no gene assigned.
- 2 Phosphatidylglycerol (dioctadec-11-enoyl, n-C18:1) ⇌ Glycerol + Cardiolipin (tetraoctadec-11-enoyl, n-C18:1) in the extracellular space. MNXR96788_e, encoded by Soil809|Soil809.peg.1220.
- H2O + Cardiolipin (tetraoctadec-11-enoyl, n-C18:1) → H+ + Phosphatidylglycerol (dioctadec-11-enoyl, n-C18:1) + 1,2-dioctadec-11-enoyl-sn-glycerol 3-phosphate in the extracellular space. MNXR96780_e, no gene assigned.
- H2O + 1,2-dioctadec-11-enoyl-sn-glycerol 3-phosphate → H+ + Octadecenoate (n-C18:1) + 1-octadec-11-enoyl-sn-glycerol 3-phosphate in the extracellular space. MNXR102995_e, no gene assigned.
- H2O + 1-octadec-11-enoyl-sn-glycerol 3-phosphate → H+ + Octadecenoate (n-C18:1) + Glycerol 3-phosphate in the extracellular space. MNXR101147_e, no gene assigned.
- H2O + Phosphatidylethanolamine (didodecanoyl, n-C12:0) → H+ + Dodecanoate (n-C12:0) + 2-Acyl-sn-glycero-3-phosphoethanolamine (n-C12:0) in the extracellular space. MNXR102974_e, no gene assigned.
- H2O + Phosphatidylethanolamine (ditetradecanoyl, n-C14:0) → H+ + Tetradecanoate (n-C14:0) + 2-Acyl-sn-glycero-3-phosphoethanolamine (n-C14:0) in the extracellular space. MNXR102975_e, no gene assigned.
- H2O + Phosphatidylethanolamine (ditetradec-7-enoyl, n-C14:1) → H+ + 2-Acyl-sn-glycero-3-phosphoethanolamine (n-C14:1) + Tetradecenoate (n-C14:1) in the extracellular space. MNXR102976_e, no gene assigned.
- H2O + Phosphatidylethanolamine (dihexadec-9enoyl, n-C16:1) → H+ + 2-Acyl-sn-glycero-3-phosphoethanolamine (n-C16:1) + Hexadecenoate (n-C16:1) in the extracellular space. MNXR102978_e, no gene assigned.
- Diphosphate + H2O → H+ + 2 Phosphate in the cytosol. MNXR100808_c, encoded by Soil809|Soil809.peg.1146 or Soil809|Soil809.peg.1629.
- Diphosphate + ATP → Inorganic triphosphate + ADP in the cytosol. MNXR103113_c, encoded by Soil809|Soil809.peg.1214 or Soil809|Soil809.peg.1335.
- ATP + Phosphate → Diphosphate + ADP in the cytosol. MNXR103114_c, encoded by Soil809|Soil809.peg.1214.
- H+ + Ubiquinone + Nicotinamide adenine dinucleotide phosphate - reduced → Ubiquinol + Nicotinamide adenine dinucleotide phosphate in the cytosol. MNXR103394_c, encoded by Soil809|Soil809.peg.1667.
- H2O + ATP + GTP + Sulfate → Diphosphate + Adenosine 5'-phosphosulfate + GDP + Phosphate in the cytosol. MNXR104241_c, encoded by Soil809|Soil809.peg.726.
- Adenosine 5'-phosphosulfate + ATP → H+ + 3'-Phosphoadenylyl sulfate + ADP in the cytosol. MNXR95159_c, encoded by Soil809|Soil809.peg.1606.
- D-Sorbitol + Nicotinamide adenine dinucleotide → H+ + Nicotinamide adenine dinucleotide - reduced + D-Fructose in the cytosol. MNXR138822_c, encoded by Soil809|Soil809.peg.1369 or Soil809|Soil809.peg.446.
- N-Succinyl-LL-2,6-diaminoheptanedioate + H2O → Succinate + LL-2,6-Diaminoheptanedioate in the cytosol. MNXR104300_c, encoded by Soil809|Soil809.peg.1599 or Soil809|Soil809.peg.2288.
- LL-2,6-Diaminoheptanedioate ⇌ Meso-2,6-Diaminoheptanedioate in the cytosol. MNXR97143_c, encoded by Soil809|Soil809.peg.34.
- H+ + Meso-2,6-Diaminoheptanedioate → CO2 + L-Lysine in the cytosol. MNXR97141_c, encoded by Soil809|Soil809.peg.1871.
- O2 + L-Lysine → H+ + CO2 + H2O + 5-Aminopentanamide in the cytosol. MNXR101258_c, no gene assigned.
- H2O + 5-Aminopentanamide → Ammonium + 5-Aminopentanoate in the cytosol. MNXR95868_c, encoded by Soil809|Soil809.peg.318.
- H+ + L-Lysine → CO2 + cadaverine in the cytosol. MNXR101256_c, encoded by Soil809|Soil809.peg.111 or Soil809|Soil809.peg.1780.
- D-Serine → Ammonium + Pyruvate in the cytosol. MNXR104338_c, encoded by Soil809|Soil809.peg.431.
- Sucrose + H2O → D-Glucose + D-Fructose in the cytosol. MNXR138841_c, no gene assigned.
- Ubiquinone-8 + Flavin adenine dinucleotide reduced → H+ + Ubiquinol-8 + Flavin adenine dinucleotide oxidized in the cytosol. MNXR104630_c, encoded by (Soil809|Soil809.peg.1423 and Soil809|Soil809.peg.1424) or Soil809|Soil809.peg.1426 or Soil809|Soil809.peg.1425.
- Nicotinamide adenine dinucleotide phosphate + Pretyrosine → CO2 + Nicotinamide adenine dinucleotide phosphate - reduced + L-Tyrosine in the cytosol. MNXR106659_c, encoded by Soil809|Soil809.peg.2462.
- 3 H2O + GTP → 3 H+ + Diphosphate + Formate + 2 5 Diamino 6 5 phosphoribosylamino 4 pyrimidineone in the cytosol. MNXR141834_c, encoded by Soil809|Soil809.peg.1409.
- H+ + H2O + 2 5 Diamino 6 5 phosphoribosylamino 4 pyrimidineone → Ammonium + 5-Amino-6-(5'-phosphoribosylamino)uracil in the cytosol. MNXR141996_c, encoded by Soil809|Soil809.peg.1411 and Soil809|Soil809.peg.1411.
- BDOH + Nicotinamide adenine dinucleotide ⇌ H+ + Nicotinamide adenine dinucleotide - reduced + ACTN in the cytosol. MNXR134334_c, encoded by Soil809|Soil809.peg.1370.
- ACTN + Nicotinamide adenine dinucleotide ⇌ H+ + Nicotinamide adenine dinucleotide - reduced + Diacetyl in the cytosol. MNXR107452_c, encoded by Soil809|Soil809.peg.1367.
- H+ + Diacetyl + Nicotinamide adenine dinucleotide phosphate - reduced → ACTN + Nicotinamide adenine dinucleotide phosphate in the cytosol. MNXR115660_c, encoded by Soil809|Soil809.peg.1367.
- H+ + Nicotinamide adenine dinucleotide - reduced + Diacetyl → S Acetoin + Nicotinamide adenine dinucleotide in the cytosol. MNXR112524_c, encoded by Soil809|Soil809.peg.1367.
- Nicotinamide adenine dinucleotide + (R,S)-2,3-butanediol ⇌ H+ + Nicotinamide adenine dinucleotide - reduced + S Acetoin in the cytosol. MNXR113840_c, encoded by Soil809|Soil809.peg.1370 or Soil809|Soil809.peg.1369.
- AMP + H2O → Adenosine + Phosphate in the cytosol. MNXR102037_c, encoded by Soil809|Soil809.peg.1124.
- H2O + GTP → H+ + Formate + 7 8 Dihydroneopterin 3 triphosphate in the cytosol. MNXR100453_c, encoded by Soil809|Soil809.peg.1152.
- H2O + CMP → Cytidine + Phosphate in the cytosol. MNXR102034_c, encoded by Soil809|Soil809.peg.1124.
- H+ + H2O + Cytidine → Ammonium + Uridine in the cytosol. MNXR97039_c, encoded by Soil809|Soil809.peg.1432.
- H2O + Cytidine → D-Ribose + Cytosine in the cytosol. MNXR97040_c, encoded by Soil809|Soil809.peg.1434.
- ATP + Cytidine → H+ + CMP + ADP in the cytosol. MNXR97041_c, encoded by Soil809|Soil809.peg.558.
- Cytidine + GTP → H+ + GDP + CMP in the cytosol. MNXR97042_c, encoded by Soil809|Soil809.peg.558.
- 2 Hydrogen peroxide → 2 H2O + O2 in the cytosol. MNXR96455_c, encoded by Soil809|Soil809.peg.1533.
- 2 3 Dihydroxy 3 methylvalerate → H2O + (S)-3-Methyl-2-oxopentanoate in the cytosol. MNXR134508_c, encoded by Soil809|Soil809.peg.1582.
- H+ + ADP + deoxyribose 5 phosphate ⇌ Deoxyribose C5H10O4 + ATP in the cytosol. MNXR141961_c, encoded by Soil809|Soil809.peg.287 or Soil809|Soil809.peg.799.
- Deoxyribose C5H10O4 + ATP → H+ + 2-Deoxy-D-ribose 5-phosphate + ADP in the cytosol. MNXR126494_c, encoded by Soil809|Soil809.peg.799.
- 2-Deoxy-D-ribose 5-phosphate → Glyceraldehyde 3-phosphate + Acetaldehyde in the cytosol. MNXR97787_c, encoded by Soil809|Soil809.peg.2012.
- 4 H+ + 4 Fe2+ + O2 ⇌ 4 Fe3+ + 2 H2O in the cytosol. MNXR99561_c, encoded by Soil809|Soil809.peg.1826.
- H+ + H2O + L 2 Lysophosphatidylethanolamine → Octadecanoate (n-C18:0) + Glycerophosphoethanolamine in the cytosol. MNXR142315_c, encoded by Soil809|Soil809.peg.834.
- H2O + GTP → Formamidopyrimidine nucleoside triphosphate in the cytosol. MNXR138935_c, encoded by Soil809|Soil809.peg.1152.
- H+ + ALCTT + Nicotinamide adenine dinucleotide phosphate - reduced ⇌ Nicotinamide adenine dinucleotide phosphate + 2 3 Dihydroxy isovalerate in the cytosol. MNXR107913_c, encoded by Soil809|Soil809.peg.1585.
- 2 3 Dihydroxy isovalerate → H2O + 3-Methyl-2-oxobutanoate in the cytosol. MNXR106867_c, encoded by Soil809|Soil809.peg.1582.
- Pretyrosine + Nicotinamide adenine dinucleotide → Nicotinamide adenine dinucleotide - reduced + CO2 + L-Tyrosine in the cytosol. MNXR106658_c, encoded by Soil809|Soil809.peg.2462.
- H2O → a 1,4-α-D-glucan in the cytosol. MNXR115695_c, encoded by Soil809|Soil809.peg.638.
- ATP + GDP → GTP + ADP in the cytosol. MNXR96119_c, encoded by Soil809|Soil809.peg.129.
- H2O + L-Isoleucine + Nicotinamide adenine dinucleotide → H+ + Nicotinamide adenine dinucleotide - reduced + Ammonium + (S)-3-Methyl-2-oxopentanoate in the cytosol. MNXR107368_c, encoded by Soil809|Soil809.peg.563.
- L-Leucine + H2O + Nicotinamide adenine dinucleotide → H+ + Nicotinamide adenine dinucleotide - reduced + Ammonium + 4-Methyl-2-oxopentanoate in the cytosol. MNXR101096_c, encoded by Soil809|Soil809.peg.563.
- H2O → D-glucopyranose + a 1,4-α-D-glucan in the cytosol. MNXR140107_c, encoded by Soil809|Soil809.peg.1227.
- Nicotinamide adenine dinucleotide + D-Mannitol 1-phosphate → H+ + Nicotinamide adenine dinucleotide - reduced + β-D-fructofuranose 6-phosphate in the cytosol. MNXR101311_c, encoded by Soil809|Soil809.peg.435 or Soil809|Soil809.peg.511.
- H2O + a purine ribonucleoside → D-Ribose + a purine base in the cytosol. MNXR116167_c, encoded by Soil809|Soil809.peg.1434.
- β-D-cellobiose + H2O → 2 D-glucopyranose in the cytosol. MNXR140180_c, encoded by Soil809|Soil809.peg.827 or Soil809|Soil809.peg.1279.
- Phosphate → α-D-glucopyranose 1-phosphate + a maltodextrin in the cytosol. MNXR140247_c, encoded by Soil809|Soil809.peg.232.
- H2O + linamarin → 2-hydroxy-2-methylpropanenitrile + D-glucopyranose in the cytosol. MNXR140778_c, encoded by Soil809|Soil809.peg.827 or Soil809|Soil809.peg.1279.
- H2O → Maltohexaose + a 1,4-α-D-glucan in the cytosol. MNXR139985_c, encoded by Soil809|Soil809.peg.638.
- H2O + Maltohexaose → D-Glucose + Maltopentaose in the cytosol. MNXR138617_c, encoded by Soil809|Soil809.peg.1231.
- H2O + Maltohexaose → Maltopentaose + D-glucopyranose in the cytosol. MNXR140394_c, encoded by Soil809|Soil809.peg.1227.
- Phosphate + Maltohexaose → Maltopentaose + α-D-glucopyranose 1-phosphate in the cytosol. MNXR140397_c, encoded by Soil809|Soil809.peg.232.
- Phosphate → a 1,4-α-D-glucan + α-D-glucopyranose 1-phosphate in the cytosol. MNXR140934_c, encoded by Soil809|Soil809.peg.232.
- 2 GTP → 2 Diphosphate + cyclic di-3',5'-guanylate in the cytosol. MNXR111638_c, encoded by Soil809|Soil809.peg.852 or Soil809|Soil809.peg.1198 or Soil809|Soil809.peg.589.
- H2O + cyclic di-3',5'-guanylate → H+ + 5-Phosphoguanylyl(3->5)guanosine in the cytosol. MNXR112477_c, encoded by Soil809|Soil809.peg.1730.
- UDP + ATP → UTP + ADP in the cytosol. MNXR101935_c, encoded by Soil809|Soil809.peg.129.
- H+ + Nicotinamide adenine dinucleotide phosphate - reduced + 2,5-didehydro-D-gluconate → 2-keto-L-gulonate + Nicotinamide adenine dinucleotide phosphate in the cytosol. MNXR112370_c, encoded by Soil809|Soil809.peg.490 or Soil809|Soil809.peg.505.
- 2 Sucrose + ATP ⇌ H+ + ADP + Sucrose 6-phosphate in the cytosol. MNXR140540_c, encoded by Soil809|Soil809.peg.2262.
- H2O + Sucrose 6-phosphate → D-Glucose 6-phosphate + D-Fructose in the cytosol. MNXR138350_c, no gene assigned.
- ATP + GDP → Guanosine 3',5'-bis(diphosphate) + AMP in the cytosol. MNXR100088_c, encoded by Soil809|Soil809.peg.2157.
- Guanosine 3',5'-bis(diphosphate) + H2O → H+ + Diphosphate + GDP in the cytosol. MNXR103109_c, encoded by Soil809|Soil809.peg.2157.
- H+ + 2 ATP → bis(5'-adenosyl) tetraphosphate + Diphosphate in the cytosol. MNXR95858_c, encoded by Soil809|Soil809.peg.1161.
- H+ + ATP + ADP ⇌ bis(5'-adenosyl) tetraphosphate + Phosphate in the cytosol. MNXR95435_c, encoded by Soil809|Soil809.peg.2144.
- xylitol + Nicotinamide adenine dinucleotide ⇌ H+ + Nicotinamide adenine dinucleotide - reduced + D-Xylulose in the cytosol. MNXR105262_c, encoded by Soil809|Soil809.peg.1369 or Soil809|Soil809.peg.1370 or Soil809|Soil809.peg.1371.
- D-Xylose ⇌ D-Xylulose in the cytosol. MNXR132633_c, encoded by Soil809|Soil809.peg.1701.
- ATP + D-Xylulose → H+ + D-Xylulose 5-phosphate + ADP in the cytosol. MNXR105255_c, encoded by Soil809|Soil809.peg.1702.
- D-Xylopyranose ⇌ D-Xylulose in the cytosol. MNXR105253_c, encoded by Soil809|Soil809.peg.1701.
- D-arabinitol + Nicotinamide adenine dinucleotide phosphate ⇌ H+ + D-Xylulose + Nicotinamide adenine dinucleotide phosphate - reduced in the cytosol. MNXR110843_c, encoded by Soil809|Soil809.peg.315 or Soil809|Soil809.peg.446.
- BCAA-dehydrogenase-DH-lipoyl + Nicotinamide adenine dinucleotide ⇌ H+ + Nicotinamide adenine dinucleotide - reduced + BCAA-dehydrogenase-lipoyl in the cytosol. MNXR122012_c, encoded by Soil809|Soil809.peg.1442 or Soil809|Soil809.peg.2107.
- 2 Sucrose + H2O → beta-D-fructofuranose + D-glucopyranose in the cytosol. MNXR139979_c, encoded by Soil809|Soil809.peg.1818.
- Oxo-glutarate-dehydrogenase-DH-lipoyl + Nicotinamide adenine dinucleotide ⇌ H+ + Nicotinamide adenine dinucleotide - reduced + a [2-oxoglutarate dehydrogenase E2 protein] N6-lipoyl-L-lysine in the cytosol. MNXR122011_c, encoded by Soil809|Soil809.peg.1442 or Soil809|Soil809.peg.1759 or Soil809|Soil809.peg.2107.
- H+ + Nicotinamide adenine dinucleotide - reduced + Ubiquinone ⇌ Ubiquinol + Nicotinamide adenine dinucleotide in the cytosol. MNXR116078_c, encoded by Soil809|Soil809.peg.271 or Soil809|Soil809.peg.1740.
- Ubiquinone + (S)-Dihydroorotate → Ubiquinol + Orotate in the cytosol. MNXR123304_c, encoded by Soil809|Soil809.peg.2332.
- Nicotinamide adenine dinucleotide + (R,S)-2,3-butanediol ⇌ H+ + Nicotinamide adenine dinucleotide - reduced + R Acetoin C4H8O2 in the cytosol. MNXR113841_c, encoded by Soil809|Soil809.peg.1367.
- R Acetoin C4H8O2 + Nicotinamide adenine dinucleotide → H+ + Nicotinamide adenine dinucleotide - reduced + Diacetyl in the cytosol. MNXR95419_c, encoded by Soil809|Soil809.peg.1367.
- Nicotinamide adenine dinucleotide phosphate + R Acetoin C4H8O2 → H+ + Diacetyl + Nicotinamide adenine dinucleotide phosphate - reduced in the cytosol. MNXR95421_c, encoded by Soil809|Soil809.peg.1367.
- BDOH + Nicotinamide adenine dinucleotide ⇌ H+ + Nicotinamide adenine dinucleotide - reduced + R Acetoin C4H8O2 in the cytosol. MNXR107844_c, encoded by Soil809|Soil809.peg.1370 or Soil809|Soil809.peg.1369 or Soil809|Soil809.peg.1367.
- all-trans-retinol + Nicotinamide adenine dinucleotide phosphate ⇌ H+ + all-trans-retinal + Nicotinamide adenine dinucleotide phosphate - reduced in the cytosol. MNXR103440_c, encoded by Soil809|Soil809.peg.1724.
- all-trans-retinol + Nicotinamide adenine dinucleotide ⇌ H+ + Nicotinamide adenine dinucleotide - reduced + all-trans-retinal in the cytosol. MNXR103439_c, encoded by Soil809|Soil809.peg.315 or Soil809|Soil809.peg.1046 or Soil809|Soil809.peg.842.
- 2 Ubiquinol + O2 → 2 Ubiquinone + 2 H2O in the cytosol. MNXR123242_c, encoded by Soil809|Soil809.peg.91 or Soil809|Soil809.peg.92.
- Ubiquinol + Hydrogen peroxide → Ubiquinone + 2 H2O in the cytosol. RXN-19778_c, encoded by Soil809|Soil809.peg.91.
- propan-2-ol + Nicotinamide adenine dinucleotide ⇌ H+ + Nicotinamide adenine dinucleotide - reduced + acetone in the cytosol. MNXR114023_c, encoded by Soil809|Soil809.peg.1046.
- propan-2-ol + Nicotinamide adenine dinucleotide phosphate ⇌ H+ + acetone + Nicotinamide adenine dinucleotide phosphate - reduced in the cytosol. MNXR95712_c, encoded by Soil809|Soil809.peg.1046.
- ATP + D Tagatose 6 phosphate → H+ + D Tagatose 1 6 biphosphate + ADP in the cytosol. MNXR102509_c, encoded by Soil809|Soil809.peg.840.
- H2O + Nicotinamide adenine dinucleotide phosphate + 2,5-dioxopentanoate → 2 H+ + 2-Oxoglutarate + Nicotinamide adenine dinucleotide phosphate - reduced in the cytosol. MNXR106443_c, encoded by Soil809|Soil809.peg.2013 or Soil809|Soil809.peg.1900 or Soil809|Soil809.peg.305 or Soil809|Soil809.peg.195 or Soil809|Soil809.peg.1568 or Soil809|Soil809.peg.361.
- ATP + GTP → AMP + Guanosine 3'-diphosphate 5'-triphosphate in the cytosol. MNXR100457_c, encoded by Soil809|Soil809.peg.2157.
- Guanosine 3'-diphosphate 5'-triphosphate + H2O → H+ + Diphosphate + GTP in the cytosol. MNXR100094_c, encoded by Soil809|Soil809.peg.2157.
- Guanosine 3'-diphosphate 5'-triphosphate + H2O → H+ + Guanosine 3',5'-bis(diphosphate) + Phosphate in the cytosol. MNXR100099_c, encoded by Soil809|Soil809.peg.1629.
- H+ + Pretyrosine → CO2 + H2O + L-Phenylalanine in the cytosol. MNXR95958_c, encoded by Soil809|Soil809.peg.819.
- H2O + Nicotinamide adenine dinucleotide + L-Phenylalanine → H+ + Nicotinamide adenine dinucleotide - reduced + 2 Ammonium + 3-phenyl-2-oxopropanoate in the cytosol. MNXR126077_c, encoded by Soil809|Soil809.peg.563.
- Putrescine + H2O + O2 → 2 Ammonium + Hydrogen peroxide + 4-Aminobutanal in the cytosol. MNXR103334_c, encoded by Soil809|Soil809.peg.340.
- Coenzyme A + Benzoate + ATP → Diphosphate + AMP + Benzoyl-CoA in the cytosol. MNXR96223_c, encoded by Soil809|Soil809.peg.610 or Soil809|Soil809.peg.1304 or Soil809|Soil809.peg.1050.
- Nicotinamide adenine dinucleotide phosphate + xylitol ⇌ H+ + D-Xylopyranose + Nicotinamide adenine dinucleotide phosphate - reduced in the cytosol. MNXR105261_c, encoded by Soil809|Soil809.peg.490 or Soil809|Soil809.peg.505.
- n 1-4-alpha-D-Glucan → n Starch in the cytosol. MNXR122009_c, encoded by Soil809|Soil809.peg.234.
- H2O + (4-hydroxyphenyl)acetaldehyde + Nicotinamide adenine dinucleotide → 2 H+ + Nicotinamide adenine dinucleotide - reduced + (4-hydroxyphenyl)acetate in the cytosol. MNXR139130_c, encoded by Soil809|Soil809.peg.928.
- H2O + (4-hydroxyphenyl)acetaldehyde + Nicotinamide adenine dinucleotide phosphate ⇌ H+ + (4-hydroxyphenyl)acetate + Nicotinamide adenine dinucleotide phosphate - reduced in the cytosol. MNXR139131_c, encoded by Soil809|Soil809.peg.928.
- 3,4-dihydroxyphenylacetaldehyde + H2O + Nicotinamide adenine dinucleotide → 2 H+ + Nicotinamide adenine dinucleotide - reduced + 3-4-Dihydroxyphenylacetate in the cytosol. MNXR94831_c, encoded by Soil809|Soil809.peg.928.
- 3,4-dihydroxyphenylacetaldehyde + H2O + Nicotinamide adenine dinucleotide phosphate ⇌ H+ + Nicotinamide adenine dinucleotide phosphate - reduced + 3-4-Dihydroxyphenylacetate in the cytosol. MNXR94839_c, encoded by Soil809|Soil809.peg.928.
- (2R)-homocitrate → H2O + cis-homoaconitate in the cytosol. MNXR108174_c, encoded by Soil809|Soil809.peg.1649.
- (1R,2S)-homoisocitrate ⇌ H2O + cis-homoaconitate in the cytosol. MNXR100552_c, encoded by Soil809|Soil809.peg.1649.
- 3,4-dihydroxyphenylglycolaldehyde + H2O + Nicotinamide adenine dinucleotide → 2 H+ + Nicotinamide adenine dinucleotide - reduced + 3,4-dihydroxymandelate in the cytosol. MNXR109188_c, encoded by Soil809|Soil809.peg.928.
- 3,4-dihydroxyphenylglycolaldehyde + H2O + Nicotinamide adenine dinucleotide phosphate ⇌ H+ + 3,4-dihydroxymandelate + Nicotinamide adenine dinucleotide phosphate - reduced in the cytosol. MNXR109189_c, encoded by Soil809|Soil809.peg.928.
- 3-methoxy-4-hydroxyphenylglycolaldehyde + H2O + Nicotinamide adenine dinucleotide → 2 H+ + Nicotinamide adenine dinucleotide - reduced + vanillyl mandelate in the cytosol. MNXR109196_c, encoded by Soil809|Soil809.peg.928.
- 3-methoxy-4-hydroxyphenylglycolaldehyde + H2O + Nicotinamide adenine dinucleotide phosphate ⇌ H+ + vanillyl mandelate + Nicotinamide adenine dinucleotide phosphate - reduced in the cytosol. MNXR109197_c, encoded by Soil809|Soil809.peg.928.
- D-arabinitol + Nicotinamide adenine dinucleotide phosphate ⇌ H+ + D Ribulose + Nicotinamide adenine dinucleotide phosphate - reduced in the cytosol. MNXR110844_c, encoded by Soil809|Soil809.peg.315 or Soil809|Soil809.peg.446.
- D-Sorbitol + Nicotinamide adenine dinucleotide phosphate ⇌ H+ + 2 keto-L-sorbose + Nicotinamide adenine dinucleotide phosphate - reduced in the cytosol. MNXR114895_c, encoded by Soil809|Soil809.peg.435.
- Flavin adenine dinucleotide oxidized + D-Sorbitol ⇌ Flavin adenine dinucleotide reduced + 2 keto-L-sorbose in the cytosol. MNXR138830_c, encoded by Soil809|Soil809.peg.1367.
- 3 H+ + 15-cis-4,4'-diapophytoene + 3 Flavin adenine dinucleotide oxidized ⇌ all-trans-4,4'-diaponeurosporene + 3 Flavin adenine dinucleotide reduced in the cytosol. MNXR111251_c, encoded by Soil809|Soil809.peg.1025.
- H+ + all-trans-4,4'-diaponeurosporene + Flavin adenine dinucleotide oxidized → all-trans-4,4'-diapolycopene + Flavin adenine dinucleotide reduced in the cytosol. MNXR113156_c, encoded by Soil809|Soil809.peg.1025.
- 4 H+ + 15-cis-4,4'-diapophytoene + 4 Flavin adenine dinucleotide oxidized ⇌ all-trans-4,4'-diapolycopene + 4 Flavin adenine dinucleotide reduced in the cytosol. MNXR113103_c, encoded by Soil809|Soil809.peg.1025.
- H+ + 15-cis-4,4'-diapophytoene + Flavin adenine dinucleotide oxidized → all-trans-4,4'-diapophytofluene + Flavin adenine dinucleotide reduced in the cytosol. MNXR113131_c, encoded by Soil809|Soil809.peg.1025.
- H+ + all-trans-4,4'-diapophytofluene + Flavin adenine dinucleotide oxidized → all-trans-4,4'-diapo-zeta-carotene + Flavin adenine dinucleotide reduced in the cytosol. MNXR113154_c, encoded by Soil809|Soil809.peg.1025.
- H+ + all-trans-4,4'-diapo-zeta-carotene + Flavin adenine dinucleotide oxidized → all-trans-4,4'-diaponeurosporene + Flavin adenine dinucleotide reduced in the cytosol. MNXR113155_c, encoded by Soil809|Soil809.peg.1025.
- (2R)-homocitrate ⇌ (1R,2S)-homoisocitrate in the cytosol. MNXR113132_c, encoded by Soil809|Soil809.peg.1649.
- 2 H+ + Nicotinamide adenine dinucleotide - reduced + Flavin adenine dinucleotide oxidized → Flavin adenine dinucleotide reduced + Nicotinamide adenine dinucleotide in the cytosol. MNXR99215_c, encoded by Soil809|Soil809.peg.1198.
- 17beta-estradiol + Nicotinamide adenine dinucleotide ⇌ H+ + Nicotinamide adenine dinucleotide - reduced + estrone in the cytosol. MNXR100722_c, encoded by Soil809|Soil809.peg.2451 or Soil809|Soil809.peg.1569.
- 17beta-estradiol + Nicotinamide adenine dinucleotide phosphate ⇌ H+ + estrone + Nicotinamide adenine dinucleotide phosphate - reduced in the cytosol. MNXR100715_c, encoded by Soil809|Soil809.peg.2451 or Soil809|Soil809.peg.1569.
- H2O + 3-Methoxy-4-hydroxyphenylacetaldehyde + Nicotinamide adenine dinucleotide ⇌ H+ + Nicotinamide adenine dinucleotide - reduced + homovanillate in the cytosol. MNXR109194_c, encoded by Soil809|Soil809.peg.928.
- H2O + 3-Methoxy-4-hydroxyphenylacetaldehyde + Nicotinamide adenine dinucleotide phosphate ⇌ H+ + homovanillate + Nicotinamide adenine dinucleotide phosphate - reduced in the cytosol. MNXR109195_c, encoded by Soil809|Soil809.peg.928.
- 2 H+ + 2,4,6-trinitrotoluene + 2 Nicotinamide adenine dinucleotide phosphate - reduced ⇌ 4-hydroxylamino-2,6-dinitrotoluene + H2O + 2 Nicotinamide adenine dinucleotide phosphate in the cytosol. MNXR139578_c, encoded by Soil809|Soil809.peg.150.
- 2 H+ + 2 Nicotinamide adenine dinucleotide - reduced + 2,4,6-trinitrotoluene ⇌ 4-hydroxylamino-2,6-dinitrotoluene + H2O + 2 Nicotinamide adenine dinucleotide in the cytosol. MNXR139579_c, encoded by Soil809|Soil809.peg.150.
- 2 H+ + 2 Nicotinamide adenine dinucleotide - reduced + 2,3,5-Trichloromaleylacetate ⇌ 2,4-Dichloro-3-oxoadipate + 2 Chloride + 2 Nicotinamide adenine dinucleotide in the cytosol. MNXR112574_c, encoded by Soil809|Soil809.peg.162.
- 2 H+ + 2 Nicotinamide adenine dinucleotide phosphate - reduced + 2,3,5-Trichloromaleylacetate ⇌ 2,4-Dichloro-3-oxoadipate + 2 Chloride + 2 Nicotinamide adenine dinucleotide phosphate in the cytosol. MNXR112575_c, encoded by Soil809|Soil809.peg.162.
- xylitol + Nicotinamide adenine dinucleotide ⇌ H+ + Nicotinamide adenine dinucleotide - reduced + D-Xylose in the cytosol. MNXR132760_c, encoded by Soil809|Soil809.peg.490 or Soil809|Soil809.peg.505.
- dihomocitrate ⇌ (-)threo-iso(homo)2citrate in the cytosol. MNXR113736_c, encoded by Soil809|Soil809.peg.1649.
- H2O + cis-(Homo)2-aconitate ⇌ (-)threo-iso(homo)2citrate in the cytosol. MNXR96661_c, encoded by Soil809|Soil809.peg.1649.
- dihomocitrate ⇌ H2O + cis-(Homo)2-aconitate in the cytosol. MNXR104018_c, encoded by Soil809|Soil809.peg.1649.
- trihomocitrate ⇌ (-)threo-iso(homo)3citrate in the cytosol. MNXR113737_c, encoded by Soil809|Soil809.peg.1649.
- H2O + cis-(Homo)3-aconitate ⇌ (-)threo-iso(homo)3citrate in the cytosol. MNXR113738_c, encoded by Soil809|Soil809.peg.1649.
- trihomocitrate ⇌ H2O + cis-(Homo)3-aconitate in the cytosol. MNXR104019_c, encoded by Soil809|Soil809.peg.1649.
- Nicotinamide adenine dinucleotide phosphate + L-Rhamnose ⇌ H+ + L-rhamnono-1,4-lactone + Nicotinamide adenine dinucleotide phosphate - reduced in the cytosol. MNXR139818_c, encoded by Soil809|Soil809.peg.444.
- Nicotinamide adenine dinucleotide + L-Rhamnose ⇌ H+ + Nicotinamide adenine dinucleotide - reduced + L-rhamnono-1,4-lactone in the cytosol. MNXR139832_c, encoded by Soil809|Soil809.peg.444.
- H2O + GDP-D-mannose → 2 H+ + GMP + D-Mannose 1-phosphate in the cytosol. MNXR138475_c, no gene assigned.
- H+ + GDP + D-Mannose 1-phosphate → GDP-D-mannose + Phosphate in the cytosol. MNXR138573_c, encoded by Soil809|Soil809.peg.1427.
- D-Mannose + ATP → H+ + ADP + D-Mannose 6-phosphate in the cytosol. MNXR138046_c, encoded by Soil809|Soil809.peg.1700.
- H2O + D-Mannose 6-phosphate → D-Mannose + Phosphate in the cytosol. MNXR138622_c, encoded by Soil809|Soil809.peg.2478.
- Nicotinamide adenine dinucleotide - reduced + 2 Rubredoxin oxidized → H+ + 2 Rubredoxin reduced + Nicotinamide adenine dinucleotide in the cytosol. MNXR103444_c, encoded by Soil809|Soil809.peg.57.
- 4 H+ + 4 Rubredoxin reduced + O2 → 4 Rubredoxin oxidized + 2 H2O in the cytosol. MNXR104082_c, no gene assigned.
- testosterone + Nicotinamide adenine dinucleotide ⇌ H+ + Nicotinamide adenine dinucleotide - reduced + androst-4-ene-3,17-dione in the cytosol. MNXR107197_c, encoded by Soil809|Soil809.peg.2451 or Soil809|Soil809.peg.1569.
- H+ + androst-4-ene-3,17-dione + Nicotinamide adenine dinucleotide phosphate - reduced → testosterone + Nicotinamide adenine dinucleotide phosphate in the cytosol. MNXR107199_c, encoded by Soil809|Soil809.peg.2451 or Soil809|Soil809.peg.1569.